Glycine, serine and threonine metabolism in Holdemania filiformis
Subsystem of 61171.3 (emmamglass/ProbioticsAndWomensHealth), a genome-scale metabolic model of Holdemania filiformis. It holds 23 reactions and 32 genes.
The model file names no subsystems; reactions are grouped by the subsystem or pathway that their identifiers have in BiGG, VMH, KEGG or MetaCyc, so a group may be only a fragment of its pathway.
Gene identifiers with a prefix, such as lrh:LGG_02155, appear to be sequence matches in KEGG and can belong to other species.

1. Homoserine Dehydrogenase (rxn27933_c), EC 1.1.1.3
   L-Homoserine + NAD ⇌ L-Aspartate4-semialdehyde + NADH + H+  (cytosol)
   Genes: lrh:LGG_02155

2. Homoserine Dehydrogenase (rxn27932_c), EC 1.1.1.3
   NADP + L-Homoserine ⇌ NADPH + H+ + L-Aspartate4-semialdehyde  (cytosol)
   Genes: lrh:LGG_02155

3. Aspartate-Semialdehyde Dehydrogenase (rxn33374_c), EC 1.2.1.11
   NADPH + H+ + 4-Phospho-L-aspartate ⇌ NADP + Phosphate + L-Aspartate4-semialdehyde  (cytosol)
   Genes: absi:A9CBEGH2_01280 or kci:CKCE_0405 or shi:Shel_16050

4. L-2,4-diaminobutyrate:2-oxoglutarate 4-aminotransferase (rxn04786_c), EC 2.6.1.-, 2.6.1.76
   L-Glutamate + L-Aspartate4-semialdehyde ⇌ L-2,4-Diaminobutyrate + 2-Oxoglutarate  (cytosol)
   Genes: mmob:F6R98_00885 or bps:BPSS1635

5. 3Php Transaminase (rxn20630_c), EC 2.6.1.52
   2-Oxoglutarate + phosphoserine ⇌ L-Glutamate + 3-Phosphonooxypyruvate  (cytosol)
   Genes: rch:RUM_03920

6. Phosphoglycerate Dehydrogenase (rxn31801_c), EC 1.1.1.95
   NAD + 3-Phosphoglycerate ⇌ 3-Phosphonooxypyruvate + NADH + H+  (cytosol)
   Genes: erm:EYR00_03510

7. Aspartate Kinase (rxn27724_c), EC 2.7.2.4
   ATP + L-Aspartate ⇌ 4-Phospho-L-aspartate + ADP  (cytosol)
   Genes: aarg:Aargi30884_18480 or fva:FV113G1_16240

8. L-O-Phosphoserine phosphohydrolase (rxn30983_c), EC 3.1.3.3
   phosphoserine + H2O → L-Serine + Phosphate  (cytosol)
   Genes: pcat:Pcatena_05720

9. 5,10-Methylenetetrahydrofolate:glycine hydroxymethyltransferase (rxn38130_c), EC 2.1.2.1
   L-Serine + Tetrahydrofolate ⇌ H2O + Glycine + 5-10-Methylenetetrahydrofolate  (cytosol)
   Genes: ciu:G4D55_01140

10. Glycine-Cleavage Complex (Lipoylprotein), Mitochondrial (rxn30384_c), EC 1.4.4.2
   Glycine + H+ + Lipoylprotein ⇌ CO2 + S-Aminomethyldihydrolipoylprotein  (cytosol)
   Genes: cbol:CGC65_10735 or cbol:CGC65_29380

11. S-Aminomethyldihydrolipoylprotein:(6S)-Tetrahydrofolate Aminomethyltransferase (Ammonia-Forming) (rxn06600_c), EC 2.1.2.10
   Tetrahydrofolate + S-Aminomethyldihydrolipoylprotein ⇌ 5-10-Methylenetetrahydrofolate + Dihydrolipolprotein + NH3  (cytosol)
   Genes: cbol:CGC65_24100

12. dihydrolipoylprotein:NAD+ oxidoreductase (rxn30386_c), EC 1.8.1.4
   NAD + Dihydrolipolprotein ⇌ Lipoylprotein + NADH + H+  (cytosol)
   Genes: hsd:SD1D_1811

13. Rxn0-5234.M.Chlamyexp.L-Allo-Threonine (rxn38981_c), EC 4.1.2.48, 4.1.2.49, 4.1.2.5
   L-Allothreonine ⇌ Glycine + Acetaldehyde  (cytosol)
   Genes: scd:Spica_2718 or jeu:BJP62_16235

14. Threonine Aldolase (rxn35214_c), EC 4.1.2.5
   L-Threonine ⇌ Glycine + Acetaldehyde  (cytosol)
   Genes: scd:Spica_2718 or jeu:BJP62_16235

15. Acetyl-Coa:Glycine C-Acetyltransferase (rxn35211_c), EC 2.3.1.29
   Acetyl-CoA + Glycine ⇌ CoA + L-2-Amino-acetoacetate  (cytosol)
   Genes: ruk:A4V00_02600

16. L-Threonine:NAD+ oxidoreductase (rxn33043_c), EC 1.1.1.103
   NAD + L-Threonine ⇌ L-2-Amino-acetoacetate + NADH + H+  (cytosol)
   Genes: csci:HDCHBGLK_00190

17. L-Serine Ammonia-Lyase (rxn32961_c), EC 4.2.1.13, 4.3.1.17, 4.3.1.19
   L-Serine → NH3 + Pyruvate  (cytosol)
   Genes: ciu:G4D55_11565

18. Creatine amidinohydrolase (rxn01142_c), EC 3.5.3.3
   Creatine + H2O → Urea + Sarcosine  (cytosol)
   Genes: mamo:A6B35_32655

19. D-Glycerate Dehydrogenase (rxn27943_c), EC 1.1.1.26, 1.1.1.29, 1.1.1.81
   NAD + Glycerate ⇌ Hydroxypyruvate + NADH + H+  (cytosol)
   Genes: puf:UFO1_3572 or halu:HUG12_08345

20. D-Glycerate Dehydrogenase (rxn38885_c), EC 1.1.1.79, 1.1.1.81
   NADP + Glycerate ⇌ NADPH + H+ + Hydroxypyruvate  (cytosol)
   Genes: halu:HUG12_08345

21. R09800 (rxn16641_c), EC 3.5.4.44
   Ectoine + H2O ⇌ (2S)-2-acetamido-4-aminobutanoate  (cytosol)
   Genes: htq:FRZ44_35360 or hel:HELO_3665 or ssm:Spirs_0573

22. ATP:L-homoserine O-phosphotransferase (rxn38153_c), EC 2.7.1.39
   ATP + L-Homoserine → ADP + H+ + O-Phospho-L-homoserine  (cytosol)
   Genes: fva:FV113G1_16210 or hsw:Hsw_PA0101 or pyg:AWM70_02510

23. O-Phospho-L-homoserine phospho-lyase (adding water) (rxn31088_c), EC 4.2.3.1, 4.2.99.2
   O-Phospho-L-homoserine + H2O → Phosphate + L-Threonine  (cytosol)
   Genes: tsl:A3L11_05310 or fva:FV113G1_16220

Genes: lrh:LGG_02155, cbol:CGC65_24100, aarg:Aargi30884_18480, fva:FV113G1_16240, hsd:SD1D_1811, cbol:CGC65_10735, cbol:CGC65_29380, absi:A9CBEGH2_01280, kci:CKCE_0405, shi:Shel_16050, pcat:Pcatena_05720, mamo:A6B35_32655, puf:UFO1_3572, halu:HUG12_08345, ciu:G4D55_01140, scd:Spica_2718, jeu:BJP62_16235, htq:FRZ44_35360, hel:HELO_3665, ssm:Spirs_0573, tsl:A3L11_05310, fva:FV113G1_16220, fva:FV113G1_16210, hsw:Hsw_PA0101, pyg:AWM70_02510, csci:HDCHBGLK_00190, ciu:G4D55_11565, erm:EYR00_03510, ruk:A4V00_02600, rch:RUM_03920, mmob:F6R98_00885, bps:BPSS1635